Glycine, serine and threonine metabolism - Vibrio cholerae O1 El Tor MS6
KEGG pathway vcs00260
Organism: Vibrio cholerae O1 El Tor MS6 (Prokaryotes > Bacteria > other Gammaproteobacteria > Vibrio)
Derived from the reference map by orthology, which does not show that the pathway is active here.
Class: Metabolism > Amino acid metabolism

Serine is derived from 3-phospho-D-glycerate, an intermediate of glycolysis, and glycine is derived from serine. Threonine is an essential amino acid, which animals cannot synthesize. In bacteria and plants, threonine is derived from aspartate.

## Threonine biosynthesis, aspartate => homoserine => threonine (module M00018, complete in this genome)
1. L-Aspartate => 4-Phospho-L-aspartate. ATP + L-Aspartate <=> ADP + 4-Phospho-L-aspartate (R00480, EC 2.7.2.4). Catalysed by aspartate kinase: MS6_0245, MS6_0372, MS6_A0864; bifunctional aspartokinase / homoserine dehydrogenase 1: MS6_2098; bifunctional aspartokinase / homoserine dehydrogenase 2: MS6_2401.
2. 4-Phospho-L-aspartate => L-Aspartate 4-semialdehyde. L-Aspartate 4-semialdehyde + Orthophosphate + NADP+ <=> 4-Phospho-L-aspartate + NADPH + H+ (R02291, EC 1.2.1.11). Catalysed by aspartate-semialdehyde dehydrogenase: MS6_1797, MS6_1865.
3. L-Aspartate 4-semialdehyde <=> L-Homoserine. L-Homoserine + NAD+ <=> L-Aspartate 4-semialdehyde + NADH + H+ (R01773, EC 1.1.1.3). Catalysed by bifunctional aspartokinase / homoserine dehydrogenase 1: MS6_2098; bifunctional aspartokinase / homoserine dehydrogenase 2: MS6_2401. Alternatively: L-Homoserine + NADP+ <=> L-Aspartate 4-semialdehyde + NADPH + H+ (R01775, EC 1.1.1.3). Catalysed by bifunctional aspartokinase / homoserine dehydrogenase 1: MS6_2098; bifunctional aspartokinase / homoserine dehydrogenase 2: MS6_2401.
4. L-Homoserine => O-Phospho-L-homoserine. ATP + L-Homoserine <=> ADP + O-Phospho-L-homoserine (R01771, EC 2.7.1.39). Catalysed by homoserine kinase: MS6_2097.
5. O-Phospho-L-homoserine => L-Threonine. O-Phospho-L-homoserine + H2O <=> L-Threonine + Orthophosphate (R01466, EC 4.2.3.1). Catalysed by threonine synthase: MS6_2096.

## Ectoine biosynthesis, aspartate => ectoine (module M00033, complete in this genome)
1. L-Aspartate => 4-Phospho-L-aspartate. Reaction R00480 (MS6_0245, MS6_0372, MS6_A0864, MS6_2098, MS6_2401), as in step 1 of module M00018.
2. 4-Phospho-L-aspartate => L-Aspartate 4-semialdehyde. Reaction R02291 (MS6_1797, MS6_1865), as in step 2 of module M00018.
3. L-Aspartate 4-semialdehyde => L-2,4-Diaminobutanoate. L-Glutamate + L-Aspartate 4-semialdehyde <=> 2-Oxoglutarate + L-2,4-Diaminobutanoate (R06977, EC 2.6.1.76). Catalysed by diaminobutyrate-2-oxoglutarate transaminase: MS6_1407, MS6_A0866.
4. L-2,4-Diaminobutanoate => N(gamma)-Acetyldiaminobutyrate. L-2,4-Diaminobutanoate + Acetyl-CoA <=> N(gamma)-Acetyldiaminobutyrate + CoA (R06978, EC 2.3.1.178). Catalysed by L-2,4-diaminobutyric acid acetyltransferase: MS6_A0867.
5. N(gamma)-Acetyldiaminobutyrate => Ectoine. N(gamma)-Acetyldiaminobutyrate <=> H2O + Ectoine (R06979, EC 4.2.1.108). Catalysed by L-ectoine synthase: MS6_A0865.

## Serine biosynthesis, glycerate-3P => serine (module M00020, complete in this genome)
1. 3-Phospho-D-glycerate <=> 3-Phosphonooxypyruvate. 3-Phospho-D-glycerate + NAD+ <=> 3-Phosphonooxypyruvate + NADH + H+ (R01513, EC 1.1.1.95). Catalysed by D-3-phosphoglycerate dehydrogenase / 2-oxoglutarate reductase: MS6_2211, MS6_A0679.
2. 3-Phosphonooxypyruvate <=> O-Phospho-L-serine. O-Phospho-L-serine + 2-Oxoglutarate <=> 3-Phosphonooxypyruvate + L-Glutamate (R04173, EC 2.6.1.52). Catalysed by phosphoserine aminotransferase: MS6_0949.
3. O-Phospho-L-serine => L-Serine. O-Phospho-L-serine + H2O <=> L-Serine + Orthophosphate (R00582, EC 3.1.3.3). Catalysed by phosphoserine phosphatase: MS6_2079.

## Glycine cleavage system (module M00621, complete in this genome)
1. Glycine + Lipoylprotein <=> [Protein]-S8-aminomethyldihydrolipoyllysine + CO2 (R03425, EC 1.4.4.2). Catalysed by glycine cleavage system P protein (glycine dehydrogenase): MS6_A0255.
2. [Protein]-S8-aminomethyldihydrolipoyllysine + Tetrahydrofolate <=> Dihydrolipoylprotein + 5,10-Methylenetetrahydrofolate + Ammonia (R04125, EC 2.1.2.10). Catalysed by glycine cleavage system T protein (aminomethyltransferase): MS6_A0261.
3. Dihydrolipoylprotein => Lipoylprotein. Dihydrolipoylprotein + NAD+ <=> Lipoylprotein + NADH + H+ (R03815, EC 1.8.1.4). Catalysed by dihydrolipoyl dehydrogenase: MS6_2142, MS6_2359.
4. From the substrate of step 2: Glycine + Tetrahydrofolate => Ammonia + 5,10-Methylenetetrahydrofolate. Glycine + Tetrahydrofolate + NAD+ <=> 5,10-Methylenetetrahydrofolate + Ammonia + CO2 + NADH + H+ (R01221, EC 1.4.1.27). Catalysed by glycine cleavage system P protein (glycine dehydrogenase): MS6_A0255; dihydrolipoyl dehydrogenase: MS6_2142, MS6_2359; glycine cleavage system T protein (aminomethyltransferase): MS6_A0261; glycine cleavage system H protein: MS6_A0257.

## Further reactions
* Glycine <=> L-Serine. 5,10-Methylenetetrahydrofolate + Glycine + H2O <=> Tetrahydrofolate + L-Serine (R00945, EC 2.1.2.1). Catalysed by glycine hydroxymethyltransferase: MS6_0738, MS6_A0258.
* L-Serine => Pyruvate. L-Serine <=> Pyruvate + Ammonia (R00220, EC 4.3.1.17, 4.3.1.19). Catalysed by L-serine dehydratase: MS6_1080, MS6_A0714; threonine dehydratase: MS6_2589.
* L-Threonine <=> Glycine. L-Threonine <=> Glycine + Acetaldehyde (R00751, EC 4.1.2.48). Catalysed by threonine aldolase: MS6_A0810.
* Glycine <=> L-2-Amino-3-oxobutanoic acid. Acetyl-CoA + Glycine <=> CoA + L-2-Amino-3-oxobutanoic acid (R00371, EC 2.3.1.29). Catalysed by glycine C-acetyltransferase: MS6_A0926.
* Glycine <=> Glyoxylate. Glycine + 2-Oxoglutarate <=> Glyoxylate + L-Glutamate (R00372, EC 2.6.1.44). Catalysed by alanine-glyoxylate transaminase / serine-glyoxylate transaminase / serine-pyruvate transaminase: MS6_0246.
* Glycine <=> L-Allothreonine. L-Allothreonine <=> Glycine + Acetaldehyde (R06171, EC 4.1.2.48). Catalysed by threonine aldolase: MS6_A0810.
* L-Threonine => 2-Oxobutanoate. L-Threonine <=> 2-Oxobutanoate + Ammonia (R00996, EC 4.3.1.19). Catalysed by threonine dehydratase: MS6_2589.
* L-Threonine => L-2-Amino-3-oxobutanoic acid. L-Threonine + NAD+ <=> L-2-Amino-3-oxobutanoic acid + NADH + H+ (R01465, EC 1.1.1.103). Catalysed by threonine 3-dehydrogenase: MS6_A0925.
* L-Serine <=> Hydroxypyruvate. L-Serine + Pyruvate <=> Hydroxypyruvate + L-Alanine (R00585, EC 2.6.1.51). Catalysed by alanine-glyoxylate transaminase / serine-glyoxylate transaminase / serine-pyruvate transaminase: MS6_0246.
* L-Serine <=> Glycine. L-Serine + Glyoxylate <=> Hydroxypyruvate + Glycine (R00588, EC 2.6.1.45). Catalysed by alanine-glyoxylate transaminase / serine-glyoxylate transaminase / serine-pyruvate transaminase: MS6_0246.
* L-Serine <=> D-Serine (R00589, EC 5.1.1.10). Catalysed by amino-acid racemase: MS6_1092.
* D-Serine <=> Pyruvate. D-Serine <=> Pyruvate + Ammonia (R00221, EC 4.3.1.18). Catalysed by D-serine dehydratase: MS6_A0916.
* L-Serine => Phosphatidylserine. CDP-diacylglycerol + L-Serine <=> CMP + Phosphatidylserine (R01800, EC 2.7.8.8). Catalysed by CDP-diacylglycerol---serine O-phosphatidyltransferase: MS6_0173.
* L-Serine => L-Tryptophan. L-Serine + Indoleglycerol phosphate <=> L-Tryptophan + D-Glyceraldehyde 3-phosphate + H2O (R02722, EC 4.2.1.20). Catalysed by tryptophan synthase alpha chain: MS6_0959; tryptophan synthase beta chain: MS6_0960.
* D-Glycerate <=> Hydroxypyruvate. D-Glycerate + NAD+ <=> Hydroxypyruvate + NADH + H+ (R01388, EC 1.1.1.29). Catalysed by glycerate dehydrogenase: MS6_2231.
* D-Glycerate => 2-Phospho-D-glycerate. D-Glycerate + ATP <=> 2-Phospho-D-glycerate + ADP (R08572, EC 2.7.1.165). Catalysed by glycerate 2-kinase: MS6_A0942.
* 2-Phospho-D-glycerate <=> 3-Phospho-D-glycerate (R01518, EC 5.4.2.12). Catalysed by 2,3-bisphosphoglycerate-independent phosphoglycerate mutase: MS6_0193.

## Modules complete in this genome
* Serine biosynthesis, glycerate-3P => serine (M00020)
* Ectoine biosynthesis, aspartate => ectoine (M00033)
* Threonine biosynthesis, aspartate => homoserine => threonine (M00018)
* Glycine cleavage system (M00621)
